Glycerophospholipid metabolism in Enterococcus durans ATCC 6056
Subsystem of AGORA 1.03 Enterococcus durans ATCC 6056, a genome-scale metabolic model of Enterococcus durans ATCC 6056. It holds 123 reactions and 21 genes.

reaction | equation | compartment | EC | gene rule | PMID
AIHPDCOATA: 14-methyl-hexa-decanoyl-ACP[acyl-carrier-protein] transferase | 14-methyl-hexa-decanoyl-ACP + CoA ⇌ acyl carrier protein + fa12coa,Anteiso-C17:0 CoA Anteisoheptadecanoyl-CoA | cytosol | - | g.29871.CDS.252 | -
2MBCOATA: 2-methylbutanoyl-CoA[acyl-carrier-protein] transferase | 2-methylbutanoyl-CoA(4-) + acyl carrier protein ⇌ 2-methylbutanoyl-ACP,2-methylbutyryl-ACP + CoA | cytosol | - | g.29871.CDS.252 | -
AIPDCOATA: 12-methyl-tetra-decanoyl-ACP[acyl-carrier-protein] transferase | 12-methyl-tetra-decanoyl-ACP + CoA ⇌ acyl carrier protein + fa4coa,Anteiso-C15:0 CoA Anteisopentadecanoyl-CoA | cytosol | - | g.29871.CDS.252 | -
IBCOATA: 2-methylpropionyl-CoA[acyl-carrier-protein] transferase | acyl carrier protein + isobutyryl-CoA(4-) ⇌ 2-methylpropionyl-ACP,isobutyryl-ACP + CoA | cytosol | - | g.29871.CDS.252 | -
IHDCOATA: 14-methyl-pentadecanoyl-ACP[acyl-carrier-protein] transferase | 14-methyl-pentadecanoyl-ACP + CoA ⇌ acyl carrier protein + fa6coa,Iso-C16:0 CoA Isohexadecanoyl-CoA | cytosol | - | g.29871.CDS.252 | -
IHPDCOATA: 15-methyl-hexa-decanoyl-ACP[acyl-carrier-protein] transferase | 15-methyl-hexa-decanoyl-ACP + CoA ⇌ acyl carrier protein + fa11coa, Iso-C17:0 CoA Isoheptadecanoyl-CoA | cytosol | - | g.29871.CDS.252 | -
IPDCOATA: 13-methyl-tetra-decanoyl-ACP[acyl-carrier-protein] transferase | 13-methyl-tetra-decanoyl-ACP + CoA ⇌ acyl carrier protein + fa3coa,Iso-C15:0 CoA Isopentadecanoyl-CoA | cytosol | - | g.29871.CDS.252 | -
ITDCOATA: 12-methyl-tridecanoyl-ACP[acyl-carrier-protein] transferase | 12-methyl-tridecanoyl-ACP + CoA ⇌ acyl carrier protein + fa1coa,Iso-C14:0 CoA Isotetradecanoyl-CoA | cytosol | - | g.29871.CDS.252 | -
IVCOATA: 3-methylbutanoyl-CoA[acyl-carrier-protein] transferase | acyl carrier protein + Isovaleryl-CoA ⇌ 3-methylbutanoyl-ACP,isovaleryl-ACP + CoA | cytosol | - | g.29871.CDS.252 | -
PMTCOATA: hexadecanoyl-ACP[acyl-carrier-protein] transferase | CoA + Palmitoyl-ACP (n-C16:0ACP) ⇌ acyl carrier protein + Palmitoyl-CoA (n-C16:0CoA) | cytosol | - | g.29871.CDS.252 | -
STCOATA: stearyl-ACP[acyl-carrier-protein] transferase | CoA + Octadecanoyl-ACP (n-C18:0ACP) ⇌ acyl carrier protein + Stearoyl-CoA (n-C18:0CoA) | cytosol | - | g.29871.CDS.252 | -
TDCOATA: tetradecanoyl-ACP[acyl-carrier-protein] transferase | CoA + Myristoyl-ACP (n-C14:0ACP) ⇌ acyl carrier protein + Tetradecanoyl-CoA (n-C14:0CoA) | cytosol | - | g.29871.CDS.252 | -
ACOAAGPAT140: myristoyl-1-acylglycerol-3-phosphate O-acyltransferase | 1-tetradecanoyl-sn-glycerol 3-phosphate + Tetradecanoyl-CoA (n-C14:0CoA) → CoA + 1,2-ditetradecanoyl-sn-glycerol 3-phosphate | cytosol | - | g.29871.CDS.713 | -
DASYN140: CDP-diacylglycerol synthetase (n-C14:0) | CTP + H+ + 1,2-ditetradecanoyl-sn-glycerol 3-phosphate → CDP-1,2-ditetradecanoylglycerol + Diphosphate | cytosol | 2.7.7.41 | g.29871.CDS.1411 | -
PGSA140: Phosphatidylglycerol synthase (n-C14:0) | CDP-1,2-ditetradecanoylglycerol + Glycerol 3-phosphate → CMP + H+ + Phosphatidylglycerophosphate (ditetradecanoyl, n-C14:0) | cytosol | - | g.29871.CDS.612 or g.29871.CDS.2110 | -
PSSA140: Phosphatidylserine syntase (n-C14:0) | CDP-1,2-ditetradecanoylglycerol + L-serine → CMP + H+ + phosphatidylserine (ditetradecanoyl, n-C14:0) | cytosol | - | - | -
PSD140: Phosphatidylserine decarboxylase (n-C14:0) | H+ + phosphatidylserine (ditetradecanoyl, n-C14:0) → CO2 + phosphatidylethanolamine (ditetradecanoyl, n-C14:0) | cytosol | - | - | -
ACOAAGPAT180: stearoyl-1-acylglycerol-3-phosphate O-acyltransferase | 1-octadecanoyl-sn-glycerol 3-phosphate + Stearoyl-CoA (n-C18:0CoA) → CoA + 1,2-dioctadecanoyl-sn-glycerol 3-phosphate | cytosol | - | g.29871.CDS.713 | -
DASYN180: CDP-diacylglycerol synthetase (n-C18:0) | CTP + H+ + 1,2-dioctadecanoyl-sn-glycerol 3-phosphate → CDP-1,2-dioctadecanoylglycerol + Diphosphate | cytosol | 2.7.7.41 | g.29871.CDS.1411 | -
PGSA180: Phosphatidylglycerol synthase (n-C18:0) | CDP-1,2-dioctadecanoylglycerol + Glycerol 3-phosphate → CMP + H+ + Phosphatidylglycerophosphate (dioctadecanoyl, n-C18:0) | cytosol | 2.7.8.5 | g.29871.CDS.612 or g.29871.CDS.2110 | -
PGPP180: phosphatidylglycerol phosphate phosphatase (n-C18:0) | H2O + Phosphatidylglycerophosphate (dioctadecanoyl, n-C18:0) → Phosphatidylglycerol (dioctadecanoyl, n-C18:0) + phosphate | cytosol | 3.1.3.27 | unknown gene | -
CLPNS180: stearoyl-cardiolipin synthase | 2 Phosphatidylglycerol (dioctadecanoyl, n-C18:0) ⇌ cardiolipin (tetraoctadecanoyl, n-C18:0) + Glycerol | cytosol | - | g.29871.CDS.1710 or g.29871.CDS.2153 | -
CLPNS140: myristoyl-cardiolipin synthase | 2 Phosphatidylglycerol (ditetradecanoyl, n-C14:0) ⇌ cardiolipin (tetratetradecanoyl, n-C14:0) + Glycerol | cytosol | - | g.29871.CDS.2153 or g.29871.CDS.1710 | -
CLPNS160: palmitoyl-cardiolipin synthase | 2 Phosphatidylglycerol (dihexadecanoyl, n-C16:0) ⇌ cardiolipin (tetrahexadecanoyl, n-C16:0) + Glycerol | cytosol | - | g.29871.CDS.1710 or g.29871.CDS.2153 | -
CLPNSAI15: anteisopentadecanoyl-cardiolipin synthase | 2 Phosphatidylglycerol (12-methyl-tetradecanoyl, anteiso-C15) ⇌ cardiolipin (12-methyl-tetradecanoyl, anteiso-C15) + Glycerol | cytosol | - | g.29871.CDS.1710 or g.29871.CDS.2153 | -
CLPNSAI17: anteisoheptadecanoyl-cardiolipin synthase | 2 Phosphatidylglycerol (14-methyl-hexadecanoyl, anteiso-C17) ⇌ cardiolipin (14-methyl-hexadecanoyl, anteiso-C17) + Glycerol | cytosol | - | g.29871.CDS.1710 or g.29871.CDS.2153 | -
CLPNSI14: isotetradecanoyl-cardiolipin synthase | 2 Phosphatidylglycerol (12-methyltridecanoyl, iso-C14) ⇌ cardiolipin (12-methyl-tridecanoyl, iso-C14) + Glycerol | cytosol | - | g.29871.CDS.1710 or g.29871.CDS.2153 | -
CLPNSI15: isopentadecanoyl-cardiolipin synthase | 2 Phosphatidylglycerol (13-methyltetradecanoyl, iso-C15) ⇌ cardiolipin (13-methyl-tetradecanoyl, iso-C15) + Glycerol | cytosol | - | g.29871.CDS.1710 or g.29871.CDS.2153 | -
CLPNSI16: isohexadecanoyl-cardiolipin synthase | 2 Phosphatidylglycerol (14-methylpentadecanoyl, iso-C16) ⇌ cardiolipin (14-methyl-pentadecanoyl, iso-C16) + Glycerol | cytosol | - | g.29871.CDS.2153 or g.29871.CDS.1710 | -
CLPNSI17: isoheptadecanoyl-cardiolipin synthase | 2 Phosphatidylglycerol (15-methyl-hexadecanoyl, iso-C17) ⇌ cardiolipin (15-methyl-hexadecanoyl, iso-C17) + Glycerol | cytosol | - | g.29871.CDS.1710 or g.29871.CDS.2153 | -
GLYCDx: Glycerol dehydrogenase | Glycerol + NAD+ → glycerone + H+ + NADH | cytosol | 1.1.1.6 | g.29871.CDS.1120 or g.29871.CDS.1120 | -
GLYK: Glycerol Kinase | ATP + Glycerol → ADP + Glycerol 3-phosphate + H+ | cytosol | 2.7.1.30 | g.29871.CDS.883 | -
G3PAT120: glycerol-3-phosphate acyltransferase (C12:0) | Dodecanoyl-ACP (n-C12:0ACP) + Glycerol 3-phosphate → 1-acyl-sn-glycerol 3-phosphate(2-) + acyl carrier protein | cytosol | 2.3.1.15 | g.29871.CDS.608 and g.29871.CDS.2720 | -
AGPAT120: 1-tetradecanoyl-sn-glycerol 3-phosphate O-acyltransferase (n-C12:0) | 1-acyl-sn-glycerol 3-phosphate(2-) + Dodecanoyl-ACP (n-C12:0ACP) → acyl carrier protein + 1,2-didodecanoyl-sn-glycerol 3-phosphate | cytosol | 2.3.1.51 | g.29871.CDS.713 | -
DASYN120: CDP-diacylglycerol synthetase (n-C12:0) | CTP + H+ + 1,2-didodecanoyl-sn-glycerol 3-phosphate → CDP-1,2-didodecanoylglycerol + Diphosphate | cytosol | 2.7.7.41 | g.29871.CDS.1411 | -
PGSA120: Phosphatidylglycerol synthase (n-C12:0) | CDP-1,2-didodecanoylglycerol + Glycerol 3-phosphate → CMP + H+ + Phosphatidylglycerophosphate (didodecanoyl, n-C12:0) | cytosol | 2.7.8.5 | g.29871.CDS.2110 or g.29871.CDS.612 | -
PSSA120: Phosphatidylserine syntase (n-C12:0) | CDP-1,2-didodecanoylglycerol + L-serine → CMP + H+ + phosphatidylserine (didodecanoyl, n-C12:0) | cytosol | 2.7.8.8 | - | -
PSD120: Phosphatidylserine decarboxylase (n-C12:0) | H+ + phosphatidylserine (didodecanoyl, n-C12:0) → CO2 + phosphatidylethanolamine (didodecanoyl, n-C12:0) | cytosol | 4.1.1.65 | - | -
G3PAT140: glycerol-3-phosphate acyltransferase (C14:0) | Glycerol 3-phosphate + Myristoyl-ACP (n-C14:0ACP) → 1-tetradecanoyl-sn-glycerol 3-phosphate + acyl carrier protein | cytosol | 2.3.1.15 | g.29871.CDS.2720 and g.29871.CDS.608 | -
AGPAT140: 1-tetradecanoyl-sn-glycerol 3-phosphate O-acyltransferase (n-C14:0) | 1-tetradecanoyl-sn-glycerol 3-phosphate + Myristoyl-ACP (n-C14:0ACP) → acyl carrier protein + 1,2-ditetradecanoyl-sn-glycerol 3-phosphate | cytosol | 2.3.1.51 | g.29871.CDS.713 | -
G3PAT141: glycerol-3-phosphate acyltransferase (C14:1) | Glycerol 3-phosphate + cis-tetradec-7-enoyl-[acyl-carrier protein] (n-C14:1) → 1-tetradec-7-enoyl-sn-glycerol 3-phosphate + acyl carrier protein | cytosol | 2.3.1.15 | g.29871.CDS.2720 and g.29871.CDS.608 | -
AGPAT141: 1-tetradec-7-enoyl-sn-glycerol 3-phosphate O-acyltransferase (n-C14:1) | 1-tetradec-7-enoyl-sn-glycerol 3-phosphate + cis-tetradec-7-enoyl-[acyl-carrier protein] (n-C14:1) → acyl carrier protein + 1,2-ditetradec-7-enoyl-sn-glycerol 3-phosphate | cytosol | 2.3.1.51 | g.29871.CDS.713 | -
DASYN141: CDP-diacylglycerol synthetase (n-C14:1) | CTP + H+ + 1,2-ditetradec-7-enoyl-sn-glycerol 3-phosphate → CDP-1,2-ditetradec-7-enoylglycerol + Diphosphate | cytosol | 2.7.7.41 | g.29871.CDS.1411 | -
PGSA141: Phosphatidylglycerol synthase (n-C14:1) | CDP-1,2-ditetradec-7-enoylglycerol + Glycerol 3-phosphate → CMP + H+ + Phosphatidylglycerophosphate (ditetradec-7-enoyl, n-C14:1) | cytosol | - | g.29871.CDS.2110 or g.29871.CDS.612 | -
G3PAT160: glycerol-3-phosphate acyltransferase (C16:0) | Glycerol 3-phosphate + Palmitoyl-ACP (n-C16:0ACP) → 1-hexadecanoyl-sn-glycerol 3-phosphate + acyl carrier protein | cytosol | 2.3.1.15 | g.29871.CDS.2720 and g.29871.CDS.608 | -
ACOAAGPAT160: palmitoyl-1-acylglycerol-3-phosphate O-acyltransferase | 1-hexadecanoyl-sn-glycerol 3-phosphate + Palmitoyl-CoA (n-C16:0CoA) → CoA + 1,2-dihexadecanoyl-sn-glycerol 3-phosphate | cytosol | - | g.29871.CDS.713 | -
DASYN160: CDP-diacylglycerol synthetase (n-C16:0) | CTP + H+ + 1,2-dihexadecanoyl-sn-glycerol 3-phosphate → CDP-1,2-dihexadecanoylglycerol + Diphosphate | cytosol | 2.7.7.41 | g.29871.CDS.1411 | -
PGSA160: Phosphatidylglycerol synthase (n-C16:0) | CDP-1,2-dihexadecanoylglycerol + Glycerol 3-phosphate → CMP + H+ + Phosphatidylglycerophosphate (dihexadecanoyl, n-C16:0) | cytosol | 2.7.8.5 | g.29871.CDS.612 or g.29871.CDS.2110 | -
PSSA160: Phosphatidylserine syntase (n-C16:0) | CDP-1,2-dihexadecanoylglycerol + L-serine → CMP + H+ + phosphatidylserine (dihexadecanoyl, n-C16:0) | cytosol | 2.7.8.8 | - | -
PSD160: Phosphatidylserine decarboxylase (n-C16:0) | H+ + phosphatidylserine (dihexadecanoyl, n-C16:0) → CO2 + phosphatidylethanolamine (dihexadecanoyl, n-C16:0) | cytosol | 4.1.1.65 | - | -
AGPAT160: 1-hexadecanoyl-sn-glycerol 3-phosphate O-acyltransferase (n-C16:0) | 1-hexadecanoyl-sn-glycerol 3-phosphate + Palmitoyl-ACP (n-C16:0ACP) → acyl carrier protein + 1,2-dihexadecanoyl-sn-glycerol 3-phosphate | cytosol | 2.3.1.51 | g.29871.CDS.713 | -
G3PAT161: glycerol-3-phosphate acyltransferase (C16:1) | Glycerol 3-phosphate + cis-hexadec-9-enoyl-[acyl-carrier protein] (n-C16:1) → 1-hexadec-9-enoyl-sn-glycerol 3-phosphate + acyl carrier protein | cytosol | 2.3.1.15 | g.29871.CDS.608 and g.29871.CDS.2720 | -
AGPAT161: 1-hexadec-7-enoyl-sn-glycerol 3-phosphate O-acyltransferase (n-C16:1) | 1-hexadec-9-enoyl-sn-glycerol 3-phosphate + cis-hexadec-9-enoyl-[acyl-carrier protein] (n-C16:1) → acyl carrier protein + 1,2-dihexadec-9-enoyl-sn-glycerol 3-phosphate | cytosol | 2.3.1.51 | g.29871.CDS.713 | -
DASYN161: CDP-diacylglycerol synthetase (n-C16:1) | CTP + H+ + 1,2-dihexadec-9-enoyl-sn-glycerol 3-phosphate → CDP-1,2-dihexadec-9-enoylglycerol + Diphosphate | cytosol | 2.7.7.41 | g.29871.CDS.1411 | -
PGSA161: Phosphatidylglycerol synthase (n-C16:1) | CDP-1,2-dihexadec-9-enoylglycerol + Glycerol 3-phosphate → CMP + H+ + Phosphatidylglycerophosphate (dihexadec-9-enoyl, n-C16:1) | cytosol | 2.7.8.5 | g.29871.CDS.612 or g.29871.CDS.2110 | -
G3PAT180: glycerol-3-phosphate acyltransferase (C18:0) | Glycerol 3-phosphate + Octadecanoyl-ACP (n-C18:0ACP) → 1-octadecanoyl-sn-glycerol 3-phosphate + acyl carrier protein | cytosol | 2.3.1.15 | g.29871.CDS.608 and g.29871.CDS.2720 | -
AGPAT180: 1-octadecanoyl-sn-glycerol 3-phosphate O-acyltransferase (n-C18:0) | 1-octadecanoyl-sn-glycerol 3-phosphate + Octadecanoyl-ACP (n-C18:0ACP) → acyl carrier protein + 1,2-dioctadecanoyl-sn-glycerol 3-phosphate | cytosol | 2.3.1.51 | g.29871.CDS.713 | -
PAPA180: Phosphatidate phosphatase (n-C18:0) | H2O + 1,2-dioctadecanoyl-sn-glycerol 3-phosphate → 1,2-Diacyl-sn-glycerol (dioctadecanoyl, n-C18:0) + phosphate | cytosol | - | - | -
DAGK180: diacylglycerol kinase (n-C18:0) | 1,2-Diacyl-sn-glycerol (dioctadecanoyl, n-C18:0) + ATP → ADP + H+ + 1,2-dioctadecanoyl-sn-glycerol 3-phosphate | cytosol | - | g.29871.CDS.1151 | -
G3PAT181: glycerol-3-phosphate acyltransferase (C18:1) | Glycerol 3-phosphate + cis-octadec-11-enoyl-[acyl-carrier protein] (n-C18:1) → 1-octadec-11-enoyl-sn-glycerol 3-phosphate + acyl carrier protein | cytosol | 2.3.1.15 | g.29871.CDS.2720 and g.29871.CDS.608 | -
AGPAT181: 1-octadec-7-enoyl-sn-glycerol 3-phosphate O-acyltransferase (n-C18:1) | 1-octadec-11-enoyl-sn-glycerol 3-phosphate + cis-octadec-11-enoyl-[acyl-carrier protein] (n-C18:1) → acyl carrier protein + 1,2-dioctadec-11-enoyl-sn-glycerol 3-phosphate | cytosol | 2.3.1.51 | g.29871.CDS.713 | -
DASYN181: CDP-diacylglycerol synthetase (n-C18:1) | CTP + H+ + 1,2-dioctadec-11-enoyl-sn-glycerol 3-phosphate → CDP-1,2-dioctadec-11-enoylglycerol + Diphosphate | cytosol | 2.7.7.41 | g.29871.CDS.1411 | -
PGSA181: Phosphatidylglycerol synthase (n-C18:1) | CDP-1,2-dioctadec-11-enoylglycerol + Glycerol 3-phosphate → CMP + H+ + Phosphatidylglycerophosphate (dioctadec-11-enoyl, n-C18:1) | cytosol | 2.7.8.5 | g.29871.CDS.612 or g.29871.CDS.2110 | -
PSSA181: Phosphatidylserine syntase (n-C18:1) | CDP-1,2-dioctadec-11-enoylglycerol + L-serine → CMP + H+ + phosphatidylserine (dioctadec-11-enoyl, n-C18:1) | cytosol | 2.7.8.8 | - | -
PSD181: Phosphatidylserine decarboxylase (n-C18:1) | H+ + phosphatidylserine (dioctadec-11-enoyl, n-C18:1) → CO2 + phosphatidylethanolamine (dioctadec-11-enoyl, n-C18:1) | cytosol | 4.1.1.65 | - | -
G3PATAI15: anteisopentadecanoyl-glycerol-3-phosphate O-acyltransferase | fa4coa,Anteiso-C15:0 CoA Anteisopentadecanoyl-CoA + Glycerol 3-phosphate + H+ → 1-anteisopentadecanoyl-sn-glycerol 3-phosphate (12-methyl-tetradecanoyl, anteiso-C15) + CoA | cytosol | - | g.29871.CDS.2720 and g.29871.CDS.608 | -
ACOAAGPATAI15: anteisopentadecanoyl-1-acylglycerol-3-phosphate O-acyltransferase | 1-anteisopentadecanoyl-sn-glycerol 3-phosphate (12-methyl-tetradecanoyl, anteiso-C15) + fa4coa,Anteiso-C15:0 CoA Anteisopentadecanoyl-CoA → CoA + H+ + 1,2-dianteisopentadecanoyl-sn-glycerol 3-phosphate (12-methyl-tetradecanoyl, anteiso-C15) | cytosol | - | g.29871.CDS.713 | -
DASYNAI15: anteisopentadecanoyl-phosphatidate cytidylyltransferase | CTP + H+ + 1,2-dianteisopentadecanoyl-sn-glycerol 3-phosphate (12-methyl-tetradecanoyl, anteiso-C15) → CDP-1,2-dianteisopentadecanoylglycerol (12-methyl-tetradecanoyl, anteiso-C15) + Diphosphate | cytosol | - | g.29871.CDS.1411 | -
PGSAAI15: anteisopentadecanoyl-CDPdiacylglycerolsn-glycerol-3-phosphate 3-phosphatidyltransferase | CDP-1,2-dianteisopentadecanoylglycerol (12-methyl-tetradecanoyl, anteiso-C15) + Glycerol 3-phosphate → CMP + H+ + Phosphatidylglycerophosphate (12-methyl-tetradecanoyl, anteiso-C15) | cytosol | - | g.29871.CDS.612 or g.29871.CDS.2110 | -
G3PATAI17: anteisoheptadecanoyl-glycerol-3-phosphate O-acyltransferase | fa12coa,Anteiso-C17:0 CoA Anteisoheptadecanoyl-CoA + Glycerol 3-phosphate → 1-anteisoheptadecanoyl-sn-glycerol 3-phosphate (14-methyl-hexadecanoyl, anteiso-C17) + CoA | cytosol | - | g.29871.CDS.608 and g.29871.CDS.2720 | -
ACOAAGPATAI17: anteisoheptadecanoyl-1-acylglycerol-3-phosphate O-acyltransferase | 1-anteisoheptadecanoyl-sn-glycerol 3-phosphate (14-methyl-hexadecanoyl, anteiso-C17) + fa12coa,Anteiso-C17:0 CoA Anteisoheptadecanoyl-CoA → CoA + 1,2-dianteisoheptadecanoyl-sn-glycerol 3-phosphate (14-methyl-hexadecanoyl, anteiso-C17) | cytosol | - | g.29871.CDS.713 | -
DASYNAI17: anteisoheptadecanoyl-phosphatidate cytidylyltransferase | CTP + H+ + 1,2-dianteisoheptadecanoyl-sn-glycerol 3-phosphate (14-methyl-hexadecanoyl, anteiso-C17) → CDP-1,2-dianteisoheptadecanoylglycerol (14-methyl-hexadecanoyl, anteiso-C17) + Diphosphate | cytosol | - | g.29871.CDS.1411 | -
PGSAAI17: anteisoheptadecanoyl-CDPdiacylglycerolsn-glycerol-3-phosphate 3-phosphatidyltransferase | CDP-1,2-dianteisoheptadecanoylglycerol (14-methyl-hexadecanoyl, anteiso-C17) + Glycerol 3-phosphate → CMP + H+ + Phosphatidylglycerophosphate (14-methyl-hexadecanoyl, anteiso-C17) | cytosol | - | g.29871.CDS.612 or g.29871.CDS.2110 | -
PGPPAI17: anteisoheptadecanoyl-Phosphatidylglycerophosphate phosphohydrolase | H2O + Phosphatidylglycerophosphate (14-methyl-hexadecanoyl, anteiso-C17) → Phosphatidylglycerol (14-methyl-hexadecanoyl, anteiso-C17) + phosphate | cytosol | - | unknown gene | -
PSSAAI17: anteisoheptadecanoyl-CDPdiacylglycerol-serine O-phosphatidyltransferase | CDP-1,2-dianteisoheptadecanoylglycerol (14-methyl-hexadecanoyl, anteiso-C17) + L-serine → CMP + H+ + Phosphatidylserine (14-methyl-hexadecanoyl, anteiso-C17) | cytosol | - | unknown gene | -
PSDAI17: anteisoheptadecanoyl-phosphatidylserine decarboxylase | H+ + Phosphatidylserine (14-methyl-hexadecanoyl, anteiso-C17) → CO2 + Phosphatidylethanolamine (14-methyl-hexadecanoyl, anteiso-C17) | cytosol | - | unknown gene | -
PAAI17P: anteisoheptadecanoyl-phosphatidic acid phosphatase | H2O + 1,2-dianteisoheptadecanoyl-sn-glycerol 3-phosphate (14-methyl-hexadecanoyl, anteiso-C17) → 1,2-Dianteisoheptadecanoyl-sn-glycerol + phosphate | cytosol | - | - | -
AIHDUDPMG: anteisoheptadecanoyl-UDP-glucosyltransferase (monoglucosyl) | 1,2-Dianteisoheptadecanoyl-sn-glycerol + UDPglucose ⇌ H+ + Monoglucosyl-1,2 dianteisoheptadecanoylglycerol + UDP | cytosol | - | unknown gene | -
AIHDUPDG: anteisoheptadecanoyl-UDP-glucosyltransferase (diglucosyl) | Monoglucosyl-1,2 dianteisoheptadecanoylglycerol + UDPglucose ⇌ Diglucosyl-1,2 dianteisoheptadecanoylglycerol + H+ + UDP | cytosol | - | unknown gene | -
IAHDGK: anteisoheptadecanoyl-Diacylglycerol kinase | 1,2-Dianteisoheptadecanoyl-sn-glycerol + ATP → ADP + H+ + 1,2-dianteisoheptadecanoyl-sn-glycerol 3-phosphate (14-methyl-hexadecanoyl, anteiso-C17) | cytosol | - | g.29871.CDS.1151 | -
G3PATI14: isotetradecanoyl-glycerol-3-phosphate O-acyltransferase | Glycerol 3-phosphate + H+ + fa1coa,Iso-C14:0 CoA Isotetradecanoyl-CoA → 1-isotetradecanoyl-sn-glycerol 3-phosphate (12-methyl-tridecanoyl, iso-C14) + CoA | cytosol | - | g.29871.CDS.608 and g.29871.CDS.2720 | -
ACOAAGPATI14: isotetradecanoyl-1-acylglycerol-3-phosphate O-acyltransferase | 1-isotetradecanoyl-sn-glycerol 3-phosphate (12-methyl-tridecanoyl, iso-C14) + fa1coa,Iso-C14:0 CoA Isotetradecanoyl-CoA → CoA + H+ + 1,2-diisotetradecanoyl-sn-glycerol 3-phosphate (12-methyl-tridecanoyl, iso-C14) | cytosol | - | g.29871.CDS.713 | -
DASYNI14: isotetradecanoyl-phosphatidate cytidylyltransferase | CTP + H+ + 1,2-diisotetradecanoyl-sn-glycerol 3-phosphate (12-methyl-tridecanoyl, iso-C14) → CDP-1,2-diisotetradecanoylglycerol (12-methyl-tridecanoyl, iso-C14) + Diphosphate | cytosol | - | g.29871.CDS.1411 | -
PGSAI14: isotetradecanoyl-CDPdiacylglycerolsn-glycerol-3-phosphate 3-phosphatidyltransferase | CDP-1,2-diisotetradecanoylglycerol (12-methyl-tridecanoyl, iso-C14) + Glycerol 3-phosphate → CMP + H+ + Phosphatidylglycerophosphate (12-methyltridecanoyl, iso-C14) | cytosol | - | g.29871.CDS.612 or g.29871.CDS.2110 | -
G3PATI15: isopentadecanoyl-glycerol-3-phosphate O-acyltransferase | Glycerol 3-phosphate + H+ + fa3coa,Iso-C15:0 CoA Isopentadecanoyl-CoA → 1-isopentadecanoyl-sn-glycerol 3-phosphate (13-methyl-tetradecanoyl, iso-C15) + CoA | cytosol | - | g.29871.CDS.608 and g.29871.CDS.2720 | -
ACOAAGPATI15: isopentadecanoyl-1-acylglycerol-3-phosphate O-acyltransferase | 1-isopentadecanoyl-sn-glycerol 3-phosphate (13-methyl-tetradecanoyl, iso-C15) + fa3coa,Iso-C15:0 CoA Isopentadecanoyl-CoA → CoA + H+ + 1,2-diisopentadecanoyl-sn-glycerol 3-phosphate (13-methyl-tetradecanoyl, iso-C15) | cytosol | - | g.29871.CDS.713 | -
DASYNI15: isopentadecanoyl-phosphatidate cytidylyltransferase | CTP + H+ + 1,2-diisopentadecanoyl-sn-glycerol 3-phosphate (13-methyl-tetradecanoyl, iso-C15) → CDP-1,2-diisopentadecanoylglycerol (13-methyl-tetradecanoyl, iso-C15) + Diphosphate | cytosol | - | g.29871.CDS.1411 | -
PGSAI15: isopentadecanoyl-CDPdiacylglycerolsn-glycerol-3-phosphate 3-phosphatidyltransferase | CDP-1,2-diisopentadecanoylglycerol (13-methyl-tetradecanoyl, iso-C15) + Glycerol 3-phosphate → CMP + H+ + Phosphatidylglycerophosphate (13-methyltetradecanoyl, iso-C15) | cytosol | - | g.29871.CDS.612 or g.29871.CDS.2110 | -
G3PATI16: isohexadecanoyl-glycerol-3-phosphate O-acyltransferase | Glycerol 3-phosphate + H+ + fa6coa,Iso-C16:0 CoA Isohexadecanoyl-CoA → 1-isohexadecanoyl-sn-glycerol 3-phosphate (14-methyl-pentadecanoyl, iso-C16) + CoA | cytosol | - | g.29871.CDS.2720 and g.29871.CDS.608 | -
ACOAAGPATI16: isohexadecanoyl-1-acylglycerol-3-phosphate O-acyltransferase | 1-isohexadecanoyl-sn-glycerol 3-phosphate (14-methyl-pentadecanoyl, iso-C16) + fa6coa,Iso-C16:0 CoA Isohexadecanoyl-CoA → CoA + H+ + 1,2-diisohexadecanoyl-sn-glycerol 3-phosphate (14-methyl-pentadecanoyl, iso-C16) | cytosol | - | g.29871.CDS.713 | -
DASYNI16: isohexadecanoyl-phosphatidate cytidylyltransferase | CTP + H+ + 1,2-diisohexadecanoyl-sn-glycerol 3-phosphate (14-methyl-pentadecanoyl, iso-C16) → CDP-1,2-diisohexadecanoylglycerol (14-methyl-pentadecanoyl, iso-C16) + Diphosphate | cytosol | - | g.29871.CDS.1411 | -
PGSAI16: isohexadecanoyl-CDPdiacylglycerolsn-glycerol-3-phosphate 3-phosphatidyltransferase | CDP-1,2-diisohexadecanoylglycerol (14-methyl-pentadecanoyl, iso-C16) + Glycerol 3-phosphate → CMP + H+ + Phosphatidylglycerophosphate (14-methylpentadecanoyl, iso-C16) | cytosol | - | g.29871.CDS.2110 or g.29871.CDS.612 | -
G3PATI17: isoheptadecanoyl-glycerol-3-phosphate O-acyltransferase | Glycerol 3-phosphate + fa11coa, Iso-C17:0 CoA Isoheptadecanoyl-CoA → 1-isoheptadecanoyl-sn-glycerol 3-phosphate (15-methyl-hexadecanoyl, iso-C17) + CoA | cytosol | - | g.29871.CDS.2720 and g.29871.CDS.608 | -
ACOAAGPATI17: isoheptadecanoyl-1-acylglycerol-3-phosphate O-acyltransferase | 1-isoheptadecanoyl-sn-glycerol 3-phosphate (15-methyl-hexadecanoyl, iso-C17) + fa11coa, Iso-C17:0 CoA Isoheptadecanoyl-CoA → CoA + 1,2-diisoheptadecanoyl-sn-glycerol 3-phosphate (15-methyl-hexadecanoyl, iso-C17) | cytosol | - | g.29871.CDS.713 | -
DASYNI17: isoheptadecanoyl-phosphatidate cytidylyltransferase | CTP + H+ + 1,2-diisoheptadecanoyl-sn-glycerol 3-phosphate (15-methyl-hexadecanoyl, iso-C17) → CDP-1,2-diisoheptadecanoylglycerol (15-methyl-hexadecanoyl, iso-C17) + Diphosphate | cytosol | - | g.29871.CDS.1411 | -
PGSAI17: isoheptadecanoyl-CDPdiacylglycerolsn-glycerol-3-phosphate 3-phosphatidyltransferase | CDP-1,2-diisoheptadecanoylglycerol (15-methyl-hexadecanoyl, iso-C17) + Glycerol 3-phosphate → CMP + H+ + Phosphatidylglycerophosphate (15-methyl-hexadecanoyl, iso-C17) | cytosol | - | g.29871.CDS.612 or g.29871.CDS.2110 | -
PGPPI17: isoheptadecanoyl-Phosphatidylglycerophosphate phosphohydrolase | H2O + Phosphatidylglycerophosphate (15-methyl-hexadecanoyl, iso-C17) → Phosphatidylglycerol (15-methyl-hexadecanoyl, iso-C17) + phosphate | cytosol | - | unknown gene | -
PSSAI17: isoheptadecanoyl-CDPdiacylglycerol-serine O-phosphatidyltransferase | CDP-1,2-diisoheptadecanoylglycerol (15-methyl-hexadecanoyl, iso-C17) + L-serine → CMP + H+ + Phosphatidylserine (15-methyl-hexadecanoyl, iso-C17) | cytosol | - | unknown gene | -
PSDI17: isoheptadecanoyl-phosphatidylserine decarboxylase | H+ + Phosphatidylserine (15-methyl-hexadecanoyl, iso-C17) → CO2 + Phosphatidylethanolamine (15-methyl-hexadecanoyl, iso-C17) | cytosol | - | unknown gene | -
PAI17P: isoheptadecanoyl-phosphatidic acid phosphatase | H2O + 1,2-diisoheptadecanoyl-sn-glycerol 3-phosphate (15-methyl-hexadecanoyl, iso-C17) → 1,2-Diisoheptadecanoyl-sn-glycerol + phosphate | cytosol | - | - | -
IHDGK: isoheptadecanoyl-Diacylglycerol kinase | 1,2-Diisoheptadecanoyl-sn-glycerol + ATP → ADP + H+ + 1,2-diisoheptadecanoyl-sn-glycerol 3-phosphate (15-methyl-hexadecanoyl, iso-C17) | cytosol | - | g.29871.CDS.1151 | -
G3PCT: glycerol-3-phosphate cytidylyltransferase | CTP + Glycerol 3-phosphate + H+ → CDPglycerol + Diphosphate | cytosol | 2.7.7.39 | unknown gene | -
G3PD1: Glycerol-3-Phosphate Dehydrogenase (NAD) | Glycerol 3-phosphate + NAD+ ⇌ Dihydroxyacetone phosphate + H+ + NADH | cytosol | 1.1.1.8, 1.1.1.94 | (g.29871.CDS.1332 or g.29871.CDS.1665) or (g.29871.CDS.1665 or g.29871.CDS.1332) | -
G3PD2: glycerol-3-phosphate dehydrogenase (NADP) | Glycerol 3-phosphate + NADP+ ⇌ Dihydroxyacetone phosphate + H+ + NADPH | cytosol | 1.1.1.94 | (g.29871.CDS.1665 or g.29871.CDS.1332) or (g.29871.CDS.1665 or g.29871.CDS.1332) | -
G3PO: glycerol 3 phosphate oxidase | Glycerol 3-phosphate + O2 → Dihydroxyacetone phosphate + Hydrogen peroxide | cytosol | 1.1.3.21 | g.29871.CDS.791 | -
PSSA180: Phosphatidylserine syntase (n-C18:0) | CDP-1,2-dioctadecanoylglycerol + L-serine → CMP + H+ + phosphatidylserine (dioctadecanoyl, n-C18:0) | cytosol | 2.7.8.8 | unknown gene | -
PSD180: Phosphatidylserine decarboxylase (n-C18:0) | H+ + phosphatidylserine (dioctadecanoyl, n-C18:0) → CO2 + phosphatidylethanolamine (dioctadecanoyl, n-C18:0) | cytosol | 4.1.1.65 | unknown gene | -
APAT: apolipoprotein N acyl transferase | Acetyl-CoA + H2O + 2,3,4,5-Tetrahydrodipicolinate ⇌ N Acetyl L 2 amino 6 oxopimelate + CoA | cytosol | - | g.29871.CDS.1216 | -
DAGK120: diacylglycerol kinase (n-C12:0) | 1,2-Diacyl-sn-glycerol (didodecanoyl, n-C12:0) + ATP → ADP + H+ + 1,2-didodecanoyl-sn-glycerol 3-phosphate | cytosol | - | g.29871.CDS.1151 | -
DAGK140: diacylglycerol kinase (n-C14:0) | 1,2-Diacyl-sn-glycerol (ditetradecanoyl, n-C14:0) + ATP → ADP + H+ + 1,2-ditetradecanoyl-sn-glycerol 3-phosphate | cytosol | - | g.29871.CDS.1151 | -
DAGK141: diacylglycerol kinase (n-C14:1) | 1,2-Diacyl-sn-glycerol (ditetradec-7-enoyl, n-C14:1) + ATP → ADP + H+ + 1,2-ditetradec-7-enoyl-sn-glycerol 3-phosphate | cytosol | - | g.29871.CDS.1151 | -
DAGK160: diacylglycerol kinase (n-C16:0) | 1,2-Diacyl-sn-glycerol (dihexadecanoyl, n-C16:0) + ATP → ADP + H+ + 1,2-dihexadecanoyl-sn-glycerol 3-phosphate | cytosol | 2.7.1.107 | g.29871.CDS.1151 | -
DAGK161: diacylglycerol kinase (n-C16:1) | 1,2-Diacyl-sn-glycerol (dihexadec-9-enoyl, n-C16:1) + ATP → ADP + H+ + 1,2-dihexadec-9-enoyl-sn-glycerol 3-phosphate | cytosol | - | g.29871.CDS.1151 | -
DAGK181: diacylglycerol kinase (n-C18:1) | 1,2-Diacyl-sn-glycerol (dioctadec-11-enoyl, n-C18:1) + ATP → ADP + H+ + 1,2-dioctadec-11-enoyl-sn-glycerol 3-phosphate | cytosol | - | g.29871.CDS.1151 | -
GPDDA1: Glycerophosphodiester Phosphodiesterase (Glycerophosphocholine) | sn-Glycero-3-phosphocholine + H2O → Choline + Glycerol 3-phosphate + H+ | cytosol | 3.1.4.2, 3.1.4.46 | g.29871.CDS.1980 or g.29871.CDS.1150 or g.29871.CDS.1643 | -
CHOLK: Choline Kinase | ATP + Choline → ADP + choline phosphate(1-) + H+ | cytosol | 2.7.1.32 | g.29871.CDS.568 | -
GPDDA2: Glycerophosphodiester phosphodiesterase (Glycerophosphoethanolamine) | sn-Glycero-3-phosphoethanolamine + H2O → Ethanolamine + Glycerol 3-phosphate + H+ | cytosol | 3.1.4.2, 3.1.4.46 | g.29871.CDS.1643 or g.29871.CDS.1150 or g.29871.CDS.1980 | -
GPDDA4: Glycerophosphodiester phosphodiesterase (Glycerophosphoglycerol) | Glycerophosphoglycerol + H2O → Glycerol 3-phosphate + Glycerol + H+ | cytosol | 3.1.4.46 | g.29871.CDS.1980 or g.29871.CDS.1150 or g.29871.CDS.1643 | -
IAPDGK: anteisopentadecanoyl-Diacylglycerol kinase | 1,2-Dianteisopentadecanoyl-sn-glycerol + ATP → ADP + H+ + 1,2-dianteisopentadecanoyl-sn-glycerol 3-phosphate (12-methyl-tetradecanoyl, anteiso-C15) | cytosol | - | g.29871.CDS.1151 | -
IHXDGK: isohexadecanoyl-Diacylglycerol kinase | 1,2-Diisohexadecanoyl-sn-glycerol + ATP → ADP + H+ + 1,2-diisohexadecanoyl-sn-glycerol 3-phosphate (14-methyl-pentadecanoyl, iso-C16) | cytosol | - | g.29871.CDS.1151 | -
IPDGK: isopentadecanoyl-Diacylglycerol kinase | 1,2-Diisopentadecanoyl-sn-glycerol + ATP → ADP + H+ + 1,2-diisopentadecanoyl-sn-glycerol 3-phosphate (13-methyl-tetradecanoyl, iso-C15) | cytosol | - | g.29871.CDS.1151 | -
ITDGK: isotetradecanoyl-Diacylglycerol kinase | 1,2-Diisotetradecanoyl-sn-glycerol + ATP → ADP + H+ + 1,2-diisotetradecanoyl-sn-glycerol 3-phosphate (12-methyl-tridecanoyl, iso-C14) | cytosol | - | g.29871.CDS.1151 | -
PETHCT: Phosphoethanolamine Cytidyltransferase | CTP + O-phosphonatoethanaminium(1-) + H+ → CDP-ethanolamine(1-) + Diphosphate | cytosol | 2.7.7.14 | g.29871.CDS.272 | -

Genes: g.29871.CDS.252, g.29871.CDS.713, g.29871.CDS.1216, g.29871.CDS.568, g.29871.CDS.2153, g.29871.CDS.1710, g.29871.CDS.1151, g.29871.CDS.1411, g.29871.CDS.608, g.29871.CDS.2720, g.29871.CDS.1332, g.29871.CDS.1665, g.29871.CDS.791, g.29871.CDS.1120, g.29871.CDS.883, g.29871.CDS.1980, g.29871.CDS.1150, g.29871.CDS.1643, g.29871.CDS.272, g.29871.CDS.2110, g.29871.CDS.612